Cardiolipin Biosynthesis CL(13:0/a-13:0/14:0/i-14:0) (SMP0270415, PW272209)

Organism: Mus musculus
Category: Metabolite Pathway / Metabolic
Propagated by homology from PW197718

Summary:
Cardiolipin (CL) is an important component of the inner mitochondrial membrane where it constitutes about 20% of the total lipid composition. It is essential for the optimal function of numerous enzymes that are involved in mitochondrial energy metabolism (Wikipedia). Cardiolipin biosynthesis occurs mainly in the mitochondria, but there also exists an alternative synthesis route for CDP-diacylglycerol that takes place in the endoplasmic reticulum. This second route may supplement this pathway. All membrane-localized enzymes are coloured dark green in the image. First, dihydroxyacetone phosphate (or glycerone phosphate) from glycolysis is used by the cytosolic enzyme glycerol-3-phosphate dehydrogenase [NAD(+)] to synthesize sn-glycerol 3-phosphate. Second, the mitochondrial outer membrane enzyme glycerol-3-phosphate acyltransferase esterifies an acyl-group to the sn-1 position of sn-glycerol 3-phosphate to form 1-acyl-sn-glycerol 3-phosphate (lysophosphatidic acid or LPA). Third, the enzyme 1-acyl-sn-glycerol-3-phosphate acyltransferase converts LPA into phosphatidic acid (PA or 1,2-diacyl-sn-glycerol 3-phosphate) by esterifying an acyl-group to the sn-2 position of the glycerol backbone. PA is then transferred to the inner mitochondrial membrane to continue cardiolipin synthesis. Fourth, magnesium-dependent phosphatidate cytidylyltransferase catalyzes the conversion of PA into CDP-diacylglycerol. Fifth, CDP-diacylglycerol--glycerol-3-phosphate 3-phosphatidyltransferase synthesizes phosphatidylglycerophosphate (PGP). Sixth, phosphatidylglycerophosphatase and protein-tyrosine phosphatase dephosphorylates PGP to form phosphatidylglycerol (PG). Last, cardiolipin synthase catalyzes the synthesis of cardiolipin by transferring a phosphatidyl group from a second CDP-diacylglycerol to PG. It requires a divalent metal cation cofactor.

Reactions among these elements:
1. Dihydroxyacetone phosphate + NADH => Glycerol 3-phosphate + NAD; enzyme: Glycerol-3-phosphate dehydrogenase [NAD(+)], cytoplasmic (Gpd1)

Proteins:
Glycerol-3-phosphate dehydrogenase [NAD(+)], cytoplasmic (Gpd1, P13707); Glycerol-3-phosphate dehydrogenase [NAD(+)], cytoplasmic (Gpd1, Q5DTS5); 1-Acyl-sn-glycerol-3-phosphate acyltransferase epsilon (Agpat5, Q9D1E8); 1-acyl-sn-glycerol-3-phosphate acyltransferase epsilon (Agpat5, Q8CGN6); Phosphatidate cytidylyltransferase 2 (Cds2, Q99L43); Phosphatidate cytidylyltransferase 2 (Cds2, Q6NSU1); CDP-diacylglycerol--glycerol-3-phosphate 3-phosphatidyltransferase, mitochondrial (Pgs1, Q8BHF7); CDP-diacylglycerol--glycerol-3-phosphate 3-phosphatidyltransferase, mitochondrial (Pgs1, Q8R4R7); Phosphatidylglycerophosphatase and protein-tyrosine phosphatase 1 (Ptpmt1, Q66GT5); Phosphatidylglycerophosphatase and protein-tyrosine phosphatase 1 (Ptpmt1, Q9D622); Glycerol-3-phosphate acyltransferase; Cardiolipin synthase

Genes in the diagram:
Gpam, Crls1

Metabolites:
Anteisotridecanoyl-CoA; Coenzyme A; Cytidine monophosphate; Cytidine triphosphate; Dihydroxyacetone phosphate; Glycerol 3-phosphate; Hydrogen Ion; NAD; NADH; PG(16:0/16:0); Phosphate; Pyrophosphate; Tridecanoyl-CoA; Water

References:
PMID 3027100, PMID 3755721, PMID 3015943, PMID 1721057, PMID 16682971, PMID 16141072